Pyrimidine metabolism in Barnesiella intestinihominis (metagenomic species pangenome msp_0059)
Subsystem of Gut microbiome atlas model msp_0059, a genome-scale metabolic model of Barnesiella intestinihominis (metagenomic species pangenome msp_0059). It holds 41 reactions.
The model file names no subsystems; reactions are grouped by the subsystem or pathway that their identifiers have in BiGG, VMH, KEGG or MetaCyc, so a group may be only a fragment of its pathway.

reaction | equation | compartment | EC | gene rule | PMID
Cytidine-5'-monophosphate phosphoribo(deoxyribo)hydrolase | H2O + CMP ⇌ ribose-5-phosphate + Cytosine | cytosol | 3.2.2.10 | - | -
Cytidine-5'-monophosphate phosphohydrolase | H2O + CMP → Phosphate + H+ + Cytidine | cytosol | 3.1.3.5, 3.1.3.5 | - | -
ATP:cytidine 5'-phosphotransferase | ATP + Cytidine → ADP + CMP | cytosol | 2.7.1.48 | - | -
UTP:cytidine 5'-phosphotransferase | UTP + Cytidine → UDP + CMP | cytosol | 2.7.1.48 | - | -
GTP:cytidine 5'-phosphotransferase | GTP + Cytidine → GDP + CMP | cytosol | 2.7.1.48 | - | -
ITP:cytidine 5'-phosphotransferase | ITP + Cytidine → CMP + IDP | cytosol | 2.7.1.48 | - | -
Cytidine aminohydrolase | H2O + H+ + Cytidine → NH3 + Uridine | cytosol | 3.5.4.5 | - | -
ATP:uridine 5'-phosphotransferase | ATP + Uridine → ADP + UMP | cytosol | 2.7.1.48 | - | -
ATP:nucleoside-phosphate phosphotransferase | ATP + UMP ⇌ ADP + UDP | cytosol | 2.7.4.4, 2.7.4.14, 2.7.4.22, 2.7.4.- | - | -
Uridine 5'-monophosphate phosphohydrolase | H2O + UMP → Phosphate + H+ + Uridine | cytosol | 3.1.3.5, 3.1.3.5 | - | -
UTP:uridine 5'-phosphotransferase | UTP + Uridine → UDP + UMP | cytosol | 2.7.1.48 | - | -
Orotidine-5'-phosphate carboxy-lyase | H+ + Orotidylic acid ⇌ CO2 + UMP | cytosol | 4.1.1.23 | - | -
GTP:uridine 5'-phosphotransferase | GTP + Uridine → GDP + UMP | cytosol | 2.7.1.48 | - | -
ITP:uridine 5'-phosphotransferase | ITP + Uridine → IDP + UMP | cytosol | 2.7.1.48 | - | -
Uridine:orthophosphate ribosyltransferase | Phosphate + H+ + Uridine ⇌ Uracil + Ribose 1-phosphate | cytosol | 2.4.2.2, 2.4.2.3 | - | -
UMP:pyrophosphate phosphoribosyltransferase | Uracil + PRPP → PPi + UMP | cytosol | 2.4.2.9 | - | -
deoxyuridine:orthophosphate 2-deoxy-D-ribosyltransferase | Phosphate + H+ + Deoxyuridine ⇌ Uracil + deoxyribose-1-phosphate | cytosol | 2.4.2.1, 2.4.2.4, 2.4.2.23, 2.4.2.2 | - | -
dGTP:uridine 5'-phosphotransferase | dGTP + Uridine → UMP + dGDP | cytosol | 2.7.1.48 | - | -
dUTP:uridine 5'-phosphotransferase | Uridine + dUTP → UMP + dUDP | cytosol | 2.7.1.48 | - | -
dGTP:cytidine 5'-phosphotransferase | dGTP + Cytidine → CMP + dGDP | cytosol | 2.7.1.48 | - | -
dUTP:cytidine 5'-phosphotransferase | dUTP + Cytidine → CMP + dUDP | cytosol | 2.7.1.48 | - | -
ATP:CMP phosphotransferase | ATP + CMP ⇌ ADP + CDP | cytosol | 2.7.4.14 | - | -
UTP:ammonia ligase(ADP-forming) | ATP + NH3 + UTP ⇌ ADP + Phosphate + CTP + 2 H+ | cytosol | 6.3.4.2 | - | -
UTP:ammonia ligase(ADP-forming) | H2O + ATP + L-Glutamine + UTP → ADP + Phosphate + L-Glutamate + CTP + 2 H+ | cytosol | 6.3.4.2 | - | -
Carbon-dioxide:L-glutamine amido-ligase (ADP-forming, | H2O + 2 ATP + L-Glutamine + H2CO3 → 2 ADP + Phosphate + L-Glutamate + H+ + Carbamoylphosphate | cytosol | 6.3.5.5 | - | -
Carbamoyl-phosphate:L-aspartate carbamoyltransferase | L-Aspartate + Carbamoylphosphate → Phosphate + 2 H+ + N-Carbamoyl-L-aspartate | cytosol | 2.1.3.2 | - | -
(S)-Dihydroorotate amidohydrolase | H2O + S-Dihydroorotate ⇌ H+ + N-Carbamoyl-L-aspartate | cytosol | 3.5.2.3 | - | -
(S)-Dihydroorotate:(acceptor) oxidoreductase | NADH + H+ + Orotate → NAD + S-Dihydroorotate | cytosol | 1.3.1.14, 1.3.99.11, 1.3.3.2 | - | -
Orotidine-5'-phosphate:pyrophosphate phosphoribosyltransferase | PRPP + Orotate → PPi + Orotidylic acid | cytosol | 2.4.2.10 | - | -
ATP:dTMP phosphotransferase | ATP + dTMP ⇌ ADP + dTDP | cytosol | 2.7.4.12, 2.7.4.9 | - | -
Deoxycytidine aminohydrolase | H2O + H+ + Deoxycytidine → NH3 + Deoxyuridine | cytosol | 3.5.4.14, 3.5.4.5 | - | -
ATP:deoxyuridine 5'-phosphotransferase | ATP + Deoxyuridine → ADP + dUMP | cytosol | 2.7.1.21 | - | -
5'-nucleotidase (dUMP) | H2O + dUMP → Phosphate + H+ + Deoxyuridine | cytosol | 3.1.3.5, 3.1.3.5 | - | -
2',3'-Cyclic UMP 3'-nucleotidohydrolase | H2O + 2',3'-Cyclic UMP → 3'-UMP | cytosol | 3.1.4.16 | - | -
Uridine 3'-monophosphate phosphohydrolase | H2O + 3'-UMP → Phosphate + H+ + Uridine | cytosol | 3.1.3.6 | - | -
2',3'-Cyclic CMP 3'-nucleotidohydrolase | H2O + 2',3'-Cyclic CMP → 3'-CMP | cytosol | 3.1.4.16 | - | -
Cytidine 3'-phosphate phosphohydrolase | H2O + 3'-CMP → Phosphate + H+ + Cytidine | cytosol | 3.1.3.6 | - | -
Ribonucleotide reductase: UTP | UTP + trdrd → H2O + dUTP + trdox | cytosol | 1.17.4.2 | - | -
dUTP nucleotidohydrolase | H2O + dUTP → PPi + dUMP | cytosol | 3.6.1.19, 3.6.1.23 | - | -
TRDR | NADP + trdrd → NADPH + H+ + trdox | cytosol | 1.6.4.5, 1.8.1.9 | - | -
2'-Deoxyuridine 5'-diphosphate:oxidized-thioredoxin | UDP + trdrd → H2O + dUDP + trdox | cytosol | 1.17.4.1 | - | -